De Novo Triacylglycerol Biosynthesis TG(14:1(9Z)/20:4(5Z,8Z,11Z,14Z)/22:5(4Z,7Z,10Z,13Z,16Z)) (SMP0073422, PW074438)

Organism: Bos taurus
Category: Metabolic

Summary
A triglyceride (TG, triacylglycerol, TAG, or triacylglyceride) is an ester derived from glycerol and three fatty acids. Triglycerides are the main constituents of body fat in humans and other animals, as well as vegetable fat. They are also present in the blood to enable the bidirectional transference of adipose fat and blood glucose from the liver, and are a major component of human skin oils (Wikipedia). De novo biosynthesis of triglycerides is also known as the phosphatidic acid pathway, and it is mainly associated with the liver and adipose tissue. All membrane-localized enzymes are coloured dark green in the image. First, dihydroxyacetone phosphate (or glycerone phosphate) from glycolysis is used by the cytosolic enzyme glycerol-3-phosphate dehydrogenase [NAD(+)] to synthesize sn-glycerol 3-phosphate. Second, the mitochondrial outer membrane enzyme glycerol-3-phosphate acyltransferase esterifies an acyl-group to the sn-1 position of sn-glycerol 3-phosphate to form 1-acyl-sn-glycerol 3-phosphate (lysophosphatidic acid or LPA). The next three steps are localized to the endoplasmic reticulum membrane. The enzyme 1-acyl-sn-glycerol-3-phosphate acyltransferase converts LPA into phosphatidic acid (1,2-diacyl-sn-glycerol 3-phosphate) by esterifying an acyl-group to the sn-2 position of the glycerol backbone. Next, magnesium-dependent phosphatidate phosphatase catalyzes the conversion of phosphatidic acid into diacylglycerol. Last, the enzyme diacylglycerol O-acyltransferase synthesizes triacylglycerol from diacylglycerol and a fatty acyl-CoA.

Proteins
Glycerol-3-phosphate dehydrogenase [NAD(+)], cytoplasmic (GPD1, Q5EA88); Dihydroxyacetone phosphate acyltransferase (GNPAT, A4IF87); Lipin 1 (LPIN1, E1BPE8); Diacylglycerol O-acyltransferase 1 (DGAT1, Q8MK44); 1-acyl-sn-glycerol-3-phosphate acyltransferase alpha (AGPAT1, Q95JH2)

Metabolites
Arachidonyl-CoA; Coenzyme A; DG(14:1(9Z)/20:4(5Z,8Z,11Z,14Z)/0:0); Dihydroxyacetone phosphate; Glycerol 3-phosphate; Hydrogen Ion; LPA(14:1(9Z)/0:0); Myristoleoyl-CoA; NAD; NADH; Osbondoyl-CoA; PA(14:1(9Z)/20:4(5Z,8Z,11Z,14Z)); Phosphate; TG(14:1(9Z)/20:4(5Z,8Z,11Z,14Z)/22:5(4Z,7Z,10Z,13Z,16Z)); Water

Reactions
1. NADH + Dihydroxyacetone phosphate + Hydrogen Ion => NAD + Glycerol 3-phosphate; catalyst: Glycerol-3-phosphate dehydrogenase [NAD(+)], cytoplasmic (GPD1)
2. Myristoleoyl-CoA + Glycerol 3-phosphate => Coenzyme A + LPA(14:1(9Z)/0:0); catalyst: Dihydroxyacetone phosphate acyltransferase (GNPAT)
3. Transport: LPA(14:1(9Z)/0:0) [Mitochondrial Outer Membrane] => LPA(14:1(9Z)/0:0) [Endoplasmic Reticulum Membrane]
4. Arachidonyl-CoA + LPA(14:1(9Z)/0:0) => Coenzyme A + PA(14:1(9Z)/20:4(5Z,8Z,11Z,14Z)); catalyst: 1-acyl-sn-glycerol-3-phosphate acyltransferase alpha (AGPAT1)
5. Water + PA(14:1(9Z)/20:4(5Z,8Z,11Z,14Z)) => DG(14:1(9Z)/20:4(5Z,8Z,11Z,14Z)/0:0) + Phosphate; catalyst: Lipin 1 (LPIN1)
6. Osbondoyl-CoA + DG(14:1(9Z)/20:4(5Z,8Z,11Z,14Z)/0:0) => Coenzyme A + TG(14:1(9Z)/20:4(5Z,8Z,11Z,14Z)/22:5(4Z,7Z,10Z,13Z,16Z)); catalyst: Diacylglycerol O-acyltransferase 1 (DGAT1)

Linked pathways
Glycolysis via Dihydroxyacetone phosphate